One subsystem of F_nucleatum_subsp_animalis (behzadk/ParaGEM), a genome-scale metabolic model of an organism or community that the file does not name: 8 reactions and 8 genes.
The model file names no subsystems; reactions are grouped by the subsystem or pathway that their identifiers have in BiGG, VMH, KEGG or MetaCyc, so a group may be only a fragment of its pathway.

- D-Glucose 6-phosphate <-> Beta D glucose 6 phosphate in the cytosol. Glucose 6 phosphate isomerase (EC 5.3.1.9), encoded by EGQ80891_1.
- Alpha-D-Ribose 5-phosphate <-> D-Ribulose 5-phosphate in the cytosol. Ribose-5-phosphate isomerase (EC 5.3.1.6), encoded by EGQ78955_1.
- D-Ribulose 5-phosphate <-> D-Xylulose 5-phosphate in the cytosol. Ribulose 5-phosphate 3-epimerase (EC 5.1.3.1), encoded by EGQ80154_1.
- Alpha-D-Ribose 5-phosphate + D-Xylulose 5-phosphate <-> Glyceraldehyde 3-phosphate + Sedoheptulose 7-phosphate in the cytosol. Transketolase (EC 2.2.1.1), encoded by EGQ78756_1 and EGQ78757_1.
- Glyceraldehyde 3-phosphate + Sedoheptulose 7-phosphate <-> D-Erythrose 4-phosphate + D-Fructose 6-phosphate in the cytosol. Transaldolase (EC 2.2.1.2), no gene assigned.
- Sedoheptulose 1,7-bisphosphate <-> Dihydroxyacetone phosphate + D-Erythrose 4-phosphate in the cytosol. Sedoheptulose 1,7-bisphosphate D-glyceraldehyde-3-phosphate-lyase (EC 4.1.2.13), encoded by EGQ78963_1.
- D-Erythrose 4-phosphate + D-Xylulose 5-phosphate <-> D-Fructose 6-phosphate + Glyceraldehyde 3-phosphate in the cytosol. Transketolase (EC 2.2.1.1), encoded by EGQ78756_1 and EGQ78757_1.
- ATP + Sedoheptulose 7-phosphate -> ADP + H+ + Sedoheptulose 1,7-bisphosphate in the cytosol. Phosphofructokinase (s7p) (EC 2.7.1.11), encoded by EGQ75290_1 or EGQ80605_1.

Genes: EGQ78963_1, EGQ80891_1, EGQ75290_1, EGQ80605_1, EGQ80154_1, EGQ78955_1, EGQ78756_1, EGQ78757_1

Subsystem: Pentose phosphate pathway